One subsystem of BF_LR (itsamit/BovineGut), a genome-scale metabolic model of an organism or community that the file does not name: 101 reactions and 79 genes.
The model file names no subsystems; reactions are grouped by the subsystem or pathway that their identifiers have in BiGG, VMH, KEGG or MetaCyc, so a group may be only a fragment of its pathway.

- Guanosine 3',5'-bis(diphosphate) + H2O → GDP + PPi in the c0bf. guanosine 3 5 bisdiphosphate 3 diphosphohydrolase (EC 3.1.7.2), encoded by fig|6666666.1032887.peg.1782.
- ATP + AMP + H+ ⇌ 2 ADP in the c0bf. ATP:AMP phosphotransferase (EC 2.7.4.3), encoded by fig|6666666.1032887.peg.2638.
- dGMP + H2O → Deoxyguanosine + Phosphate in the c0bf. 2'-Deoxyguanosine 5'-monophosphate phosphohydrolase (EC 3.1.3.5), encoded by fig|6666666.1032887.peg.3974 or fig|6666666.1032887.peg.3433.
- Phosphate + Deoxyguanosine ⇌ Guanine + deoxyribose-1-phosphate in the c0bf. Deoxyguanosine:orthophosphate ribosyltransferase (EC 2.4.2.1, 2.4.2.4), encoded by fig|6666666.1032887.peg.4025 or fig|6666666.1032887.peg.1067.
- Phosphate + Guanosine ⇌ Guanine + Ribose 1-phosphate in the c0bf. guanosine phosphate alpha D ribosyltransferase (EC 2.4.2.1, 2.4.2.15), encoded by fig|6666666.1032887.peg.4025 or fig|6666666.1032887.peg.1067.
- PRPP + Guanine → PPi + H+ + GMP in the c0bf. GMP diphosphate 5 phospho alpha D ribosyltransferase (EC 2.4.2.22, 2.4.2.7, 2.4.2.8), encoded by fig|6666666.1032887.peg.2874.
- GMP + H2O → Phosphate + Guanosine in the c0bf. Guanosine 5'-monophosphate phosphohydrolase (EC 3.1.3.5), encoded by fig|6666666.1032887.peg.3433 or fig|6666666.1032887.peg.3974.
- H2O + Guanosine ⇌ D-Ribose + Guanine in the c0bf. Guanosine ribohydrolase (EC 3.2.2.1, 3.2.2.8), encoded by fig|6666666.1032887.peg.1475.
- Adenosine + H2O ⇌ D-Ribose + Adenine in the c0bf. Adenosine ribohydrolase (EC 3.2.2.1, 3.2.2.7, 3.2.2.8), encoded by fig|6666666.1032887.peg.1475.
- H2O + Xanthosine ⇌ XAN + D-Ribose in the c0bf. Xanthosine ribohydrolase (EC 3.2.2.1, 3.2.2.8), encoded by fig|6666666.1032887.peg.1475.
- H2O + Inosine ⇌ D-Ribose + HYXN in the c0bf. Inosine ribohydrolase (EC 3.2.2.1, 3.2.2.2, 3.2.2.8), encoded by fig|6666666.1032887.peg.1475.
- PRPP + HYXN → IMP + PPi + H+ in the c0bf. IMP diphosphate phospho D ribosyltransferase (EC 2.4.2.8), encoded by fig|6666666.1032887.peg.2874.
- GTP + L-Aspartate + IMP → Phosphate + GDP + 2 H+ + Adenylosuccinate in the c0bf. IMP:L-aspartate ligase (GDP-forming) (EC 6.3.4.4), encoded by fig|6666666.1032887.peg.1525.
- Adenylosuccinate ⇌ AMP + Fumarate in the c0bf. N6 1 2 dicarboxyethylAMP AMP lyase fumarate forming (EC 4.3.2.2), encoded by fig|6666666.1032887.peg.1509 or fig|6666666.1032887.peg.1509.
- SAICAR ⇌ H+ + Fumarate + AICAR in the c0bf. 1 5 Phosphoribosyl 5 amino 4 N succinocarboxamide imidazole AMP lyase (EC 4.3.2.2), encoded by fig|6666666.1032887.peg.1509 or fig|6666666.1032887.peg.1509.
- 10-Formyltetrahydrofolate + AICAR ⇌ Tetrahydrofolate + FAICAR in the c0bf. 10 Formyltetrahydrofolate 5 phosphoribosyl 5 amino 4 imidazolecarboxamide formyltransferase (EC 2.1.2.3), encoded by (fig|6666666.1032887.peg.2771) and (fig|6666666.1032887.peg.2770).
- 10-Formyltetrahydrofolate + GAR ⇌ H+ + Tetrahydrofolate + N-Formyl-GAR in the c0bf. 10 Formyltetrahydrofolate 5 phosphoribosylglycinamide formyltransferase (EC 2.1.2.2), encoded by fig|6666666.1032887.peg.3157 or fig|6666666.1032887.peg.3157.
- H2O + ATP + L-Glutamine + N-Formyl-GAR → ADP + Phosphate + L-Glutamate + H+ + 5'-Phosphoribosylformylglycinamidine in the c0bf. 5 Phosphoribosylformylglycinamide L glutamine amido ligase ADP forming (EC 6.3.5.3), encoded by unknown gene and (fig|6666666.1032887.peg.3177) and (fig|6666666.1032887.peg.3177).
- 5'-Phosphoribosylformylglycinamidine + ATP ⇌ AIR + ADP + Phosphate + H+ in the c0bf. 2 Formamido N1 5 phosphoribosylacetamidine cyclo ligase ADP forming (EC 6.3.3.1), encoded by fig|6666666.1032887.peg.3156 or fig|6666666.1032887.peg.3156.
- H+ + 5'-Phosphoribosyl-4-carboxy-5-aminoimidazole ⇌ CO2 + AIR in the c0bf. 1-(5-Phospho-D-ribosyl)-5-amino-4-imidazolecarboxylate carboxy-lyase (EC 4.1.1.21), no gene assigned.
- H2O + IMP ⇌ FAICAR in the c0bf. IMP 1,2-hydrolase (decyclizing) (EC 2.1.2.3, 3.5.4.10), encoded by (fig|6666666.1032887.peg.2770) and (fig|6666666.1032887.peg.2771).
- H2O + IMP → Phosphate + Inosine in the c0bf. Inosine 5'-monophosphate phosphohydrolase (EC 3.1.3.5, 3.1.3.99), encoded by fig|6666666.1032887.peg.3974 or fig|6666666.1032887.peg.3433.
- Phosphate + Inosine ⇌ Ribose 1-phosphate + HYXN in the c0bf. inosine phosphate alpha D ribosyltransferase (EC 2.4.2.1, 2.4.2.15), encoded by fig|6666666.1032887.peg.1067 or fig|6666666.1032887.peg.4025.
- Deoxyinosine + Phosphate ⇌ HYXN + deoxyribose-1-phosphate in the c0bf. Deoxyinosine:orthophosphate ribosyltransferase (EC 2.4.2.1, 2.4.2.4), encoded by fig|6666666.1032887.peg.1067 or fig|6666666.1032887.peg.4025.
- Deoxyadenosine + Phosphate ⇌ deoxyribose-1-phosphate + Adenine in the c0bf. Deoxyadenosine:orthophosphate ribosyltransferase (EC 2.4.2.1), encoded by fig|6666666.1032887.peg.4025 or fig|6666666.1032887.peg.1067.
- PRPP + Adenine → PPi + AMP + H+ in the c0bf. AMP diphosphate phospho D ribosyltransferase (EC 2.4.2.7, 2.4.2.8), encoded by fig|6666666.1032887.peg.1783.
- Phosphate + Adenosine ⇌ Adenine + Ribose 1-phosphate in the c0bf. Adenosine phosphate alpha D ribosyltransferase (EC 2.4.2.1), encoded by fig|6666666.1032887.peg.4025 or fig|6666666.1032887.peg.1067.
- Phosphate + Xanthosine ⇌ XAN + Ribose 1-phosphate in the c0bf. Xanthosine:orthophosphate ribosyltransferase (EC 2.4.2.-, 2.4.2.1), encoded by fig|6666666.1032887.peg.1067 or fig|6666666.1032887.peg.4025.
- PRPP + XAN → PPi + H+ + XMP in the c0bf. XMP:pyrophosphate phosphoribosyltransferase (EC 2.4.2.22, 2.4.2.8), encoded by fig|6666666.1032887.peg.2874 or fig|6666666.1032887.peg.1774.
- XMP + H2O + ATP + L-Glutamine → PPi + AMP + L-Glutamate + 3 H+ + GMP in the c0bf. Xanthosine-5'-phosphate:L-glutamine amido-ligase (AMP-forming) (EC 6.3.5.2), encoded by fig|6666666.1032887.peg.2768.
- ATP + H+ + GMP ⇌ ADP + GDP in the c0bf. ATP GMP phosphotransferase (EC 2.7.4.8), encoded by fig|6666666.1032887.peg.1291 or fig|6666666.1032887.peg.1291.
- H2O + XMP → Phosphate + Xanthosine in the c0bf. Xanthosine 5'-phosphate phosphohydrolase (EC 3.1.3.5), encoded by fig|6666666.1032887.peg.3433 or fig|6666666.1032887.peg.3974.
- H2O + NAD + IMP ⇌ NADH + H+ + XMP in the c0bf. IMP:NAD+ oxidoreductase (EC 1.1.1.205), encoded by fig|6666666.1032887.peg.3872.
- GTP + trdrd → dGTP + H2O + trdox in the c0bf. 2 Deoxyguanosine 5 triphosphate oxydized thioredoxin 2 oxidoreductase (EC 1.17.4.2), encoded by fig|6666666.1032887.peg.3230 or fig|6666666.1032887.peg.2443 or fig|6666666.1032887.peg.3231.
- H2O + L-Glutamine + PRPP → 5-Phosphoribosylamine + PPi + L-Glutamate + H+ in the c0bf. 5 phosphoribosylamine diphosphate phospho alpha D ribosyltransferase glutamate amidating (EC 2.4.2.14), encoded by fig|6666666.1032887.peg.3912 or fig|6666666.1032887.peg.2703 or fig|6666666.1032887.peg.3305.
- ATP + Glycine + 5-Phosphoribosylamine → ADP + Phosphate + H+ + GAR in the c0bf. 5-Phospho-D-ribosylamine:glycine ligase (ADP-forming) (EC 6.3.4.13), encoded by fig|6666666.1032887.peg.3158.
- H2O + AMP → Phosphate + Adenosine in the c0bf. Adenosine 5'-monophosphate phosphohydrolase (EC 3.1.3.5), encoded by fig|6666666.1032887.peg.3433 or fig|6666666.1032887.peg.3974.
- ATP + Adenosine ⇌ ADP + AMP + H+ in the c0bf. ATP:adenosine 5'-phosphotransferase (EC 2.7.1.20, 2.7.1.74), encoded by fig|6666666.1032887.peg.425.
- ATP + H+ + dGMP ⇌ dGDP + ADP in the c0bf. ATP:(d)GMP phosphotransferase (EC 2.7.4.12, 2.7.4.8), encoded by fig|6666666.1032887.peg.1291 or fig|6666666.1032887.peg.1291.
- 5'-Phosphoribosyl-4-carboxy-5-aminoimidazole + ATP + L-Aspartate → SAICAR + ADP + Phosphate + H+ in the c0bf. 1 5 Phosphoribosyl 5 amino 4 carboxyimidazole L aspartate ligase ADP forming (EC 6.3.2.6), encoded by fig|6666666.1032887.peg.2700 or fig|6666666.1032887.peg.3156.
- ADPribose + H2O → AMP + 2 H+ + ribose-5-phosphate in the c0bf. ADPribose ribophosphohydrolase (EC 3.6.1.-, 3.6.1.13, 3.6.1.21), encoded by fig|6666666.1032887.peg.993 or fig|6666666.1032887.peg.325 or fig|6666666.1032887.peg.3462 or fig|6666666.1032887.peg.1650 or fig|6666666.1032887.peg.3262.
- Ureidoglycine + H2O ⇌ Ureidoglycolate + NH3 in the c0bf. Ureidoglycine aminohydrolase (EC 3.5.3.-, 3.5.3.26), encoded by fig|6666666.1032887.peg.874.
- Sulfate + ATP ⇌ APS + PPi in the c0bf. ATP:sulfate adenylyltransferase (EC 2.7.7.4), encoded by fig|6666666.1032887.peg.1394.
- ATP + GTP ⇌ Guanosine 5'-triphosphate,3'-diphosphate + AMP + 2 H+ in the c0bf. ATP GTP 3 diphosphotransferase (EC 2.7.6.5), encoded by fig|6666666.1032887.peg.1782 or fig|6666666.1032887.peg.4071 or fig|6666666.1032887.peg.2614.
- H2O + 2 H+ + Urea → CO2 + 2 NH3 in the c0bf. Urea amidohydrolase (EC 3.5.1.5), encoded by fig|6666666.1032887.peg.875.
- dAMP + ATP + H+ ⇌ ADP + dADP in the c0bf. ATP dAMP phosphotransferase (EC 2.7.4.11, 2.7.4.3), encoded by fig|6666666.1032887.peg.2638.
- 2',3'-Cyclic AMP + H2O → 3'-AMP + H+ in the c0bf. 2',3'-Cyclic AMP 3'-nucleotidohydrolase (EC 3.1.4.16), encoded by fig|6666666.1032887.peg.1967.
- 2',3'-Cyclic GMP + H2O → Gp + H+ in the c0bf. 2',3'-Cyclic GMP 3'-nucleotidohydrolase (EC 3.1.4.16), encoded by fig|6666666.1032887.peg.1967.
- H2O + dAMP → Phosphate + Deoxyadenosine in the c0bf. 2'-Deoxyadenosine 5'-monophosphate phosphohydrolase (EC 3.1.3.5), encoded by fig|6666666.1032887.peg.3433 or fig|6666666.1032887.peg.3974.
- ATP + CO2 + NH3 ⇌ ADP + 2 H+ + Carbamoylphosphate in the c0bf. ATP:carbamate phosphotransferase (EC 2.7.2.2), encoded by fig|6666666.1032887.peg.2997.
- H2O + 5-Hydroxyisourate → H+ + 5-Hydroxy-2-oxo-4-ureido-2,5-dihydro-1H-imidazole-5-carboxylate in the c0bf. 5-Hydroxyisourate amidohydrolase (EC 3.5.2.17), encoded by fig|6666666.1032887.peg.3120.
- 5-Hydroxy-2-oxo-4-ureido-2,5-dihydro-1H-imidazole-5-carboxylate → (R)-Allantoin + CO2 in the c0bf. rxn04457, encoded by unknown gene.
- ATP + trdrd → H2O + dATP + trdox in the c0bf. 2 Deoxyadenosine 5 triphosphate oxydized thioredoxin 2 oxidoreductase (EC 1.17.4.2), encoded by fig|6666666.1032887.peg.2443 or fig|6666666.1032887.peg.3230 or fig|6666666.1032887.peg.3231.
- 5-Ureido-4-imidazole carboxylate + H2O + 2 H+ ⇌ 5-Amino-4-imidazole carboxylate + CO2 + NH3 in the c0bf. rxn03323 (EC 3.5.3.-), encoded by fig|6666666.1032887.peg.874.
- ATP + H2O → ADP + Phosphate + H+ in the c0lr. ATP phosphohydrolase (protein-secreting) (EC 3.6.1.15, 3.6.1.3, 3.6.1.5), encoded by fig|6666666.1104740.peg.1989 or fig|6666666.1104740.peg.791.
- Guanosine 3',5'-bis(diphosphate) + H2O → GDP + PPi in the c0lr. guanosine 3 5 bisdiphosphate 3 diphosphohydrolase (EC 3.1.7.2), encoded by fig|6666666.1104740.peg.841.
- ATP + AMP + H+ ⇌ 2 ADP in the c0lr. ATP:AMP phosphotransferase (EC 2.7.4.3), encoded by fig|6666666.1104740.peg.1587.
- GTP + trdrd → dGTP + H2O + trdox in the c0lr. 2 Deoxyguanosine 5 triphosphate oxydized thioredoxin 2 oxidoreductase (EC 1.17.4.2), encoded by fig|6666666.1104740.peg.1937.
- H2O + dGTP ⇌ Triphosphate + Deoxyguanosine in the c0lr. dGTP triphosphohydrolase (EC 3.1.5.1), encoded by fig|6666666.1104740.peg.1216.
- Deoxyguanosine + ATP ⇌ dGMP + ADP + H+ in the c0lr. ATP:deoxyguanosine 5'-phosphotransferase (EC 2.7.1.113), encoded by ((fig|6666666.1104740.peg.1838 or fig|6666666.1104740.peg.1724) and (fig|6666666.1104740.peg.1838 or fig|6666666.1104740.peg.1724)) or fig|6666666.1104740.peg.1838 or fig|6666666.1104740.peg.1724.
- ATP + H+ + dGMP ⇌ dGDP + ADP in the c0lr. ATP:(d)GMP phosphotransferase (EC 2.7.4.12, 2.7.4.8), encoded by fig|6666666.1104740.peg.900 or fig|6666666.1104740.peg.900.
- Adenosine + H2O ⇌ D-Ribose + Adenine in the c0lr. Adenosine ribohydrolase (EC 3.2.2.1, 3.2.2.7, 3.2.2.8), encoded by fig|6666666.1104740.peg.340 or fig|6666666.1104740.peg.846 or fig|6666666.1104740.peg.36.
- H2O + Xanthosine ⇌ XAN + D-Ribose in the c0lr. Xanthosine ribohydrolase (EC 3.2.2.1, 3.2.2.8), encoded by fig|6666666.1104740.peg.340 or fig|6666666.1104740.peg.846.
- Inosine + H2O ⇌ D-Ribose + HYXN in the c0lr. Inosine ribohydrolase (EC 3.2.2.1, 3.2.2.2, 3.2.2.8), encoded by fig|6666666.1104740.peg.846 or fig|6666666.1104740.peg.340.
- H2O + Guanosine ⇌ D-Ribose + Guanine in the c0lr. Guanosine ribohydrolase (EC 3.2.2.1, 3.2.2.8), encoded by fig|6666666.1104740.peg.846 or fig|6666666.1104740.peg.340.
- Guanine + PRPP → PPi + H+ + GMP in the c0lr. GMP diphosphate 5 phospho alpha D ribosyltransferase (EC 2.4.2.22, 2.4.2.7, 2.4.2.8), encoded by fig|6666666.1104740.peg.2043.
- GMP + NADPH + 2 H+ → NADP + NH3 + IMP in the c0lr. inosine 5 phosphate NADP plus oxidoreductase aminating (EC 1.6.6.8, 1.7.1.7), encoded by fig|6666666.1104740.peg.1861.
- GTP + L-Aspartate + IMP → Phosphate + GDP + 2 H+ + Adenylosuccinate in the c0lr. IMP:L-aspartate ligase (GDP-forming) (EC 6.3.4.4), encoded by fig|6666666.1104740.peg.559.
- Adenylosuccinate ⇌ AMP + Fumarate in the c0lr. N6 1 2 dicarboxyethylAMP AMP lyase fumarate forming (EC 4.3.2.2), encoded by fig|6666666.1104740.peg.1835 or fig|6666666.1104740.peg.1835.
- SAICAR ⇌ H+ + Fumarate + AICAR in the c0lr. 1 5 Phosphoribosyl 5 amino 4 N succinocarboxamide imidazole AMP lyase (EC 4.3.2.2), encoded by fig|6666666.1104740.peg.1835 or fig|6666666.1104740.peg.1835.
- 10-Formyltetrahydrofolate + AICAR ⇌ Tetrahydrofolate + FAICAR in the c0lr. 10 Formyltetrahydrofolate 5 phosphoribosyl 5 amino 4 imidazolecarboxamide formyltransferase (EC 2.1.2.3), encoded by (fig|6666666.1104740.peg.1016) and (fig|6666666.1104740.peg.1016).
- 10-Formyltetrahydrofolate + GAR ⇌ H+ + Tetrahydrofolate + N-Formyl-GAR in the c0lr. 10 Formyltetrahydrofolate 5 phosphoribosylglycinamide formyltransferase (EC 2.1.2.2), encoded by fig|6666666.1104740.peg.1015 or fig|6666666.1104740.peg.1015.
- H2O + ATP + L-Glutamine + N-Formyl-GAR → ADP + Phosphate + L-Glutamate + H+ + 5'-Phosphoribosylformylglycinamidine in the c0lr. 5 Phosphoribosylformylglycinamide L glutamine amido ligase ADP forming (EC 6.3.5.3), encoded by (fig|6666666.1104740.peg.1011) and (fig|6666666.1104740.peg.1010) and (fig|6666666.1104740.peg.1012).
- 5'-Phosphoribosylformylglycinamidine + ATP ⇌ AIR + ADP + Phosphate + H+ in the c0lr. 2 Formamido N1 5 phosphoribosylacetamidine cyclo ligase ADP forming (EC 6.3.3.1), encoded by fig|6666666.1104740.peg.1014 or fig|6666666.1104740.peg.1014.
- ATP + H2CO3 + AIR → 5-phosphoribosyl-5-carboxyaminoimidazole + ADP + Phosphate + 2 H+ in the c0lr. 5-amino-1-(5-phospho-D-ribosyl)imidazole:carbon-dioxide ligase (ADP-forming) (EC 6.3.4.18), no gene assigned.
- 5'-Phosphoribosyl-4-carboxy-5-aminoimidazole ⇌ H+ + 5-phosphoribosyl-5-carboxyaminoimidazole in the c0lr. 5-carboxyamino-1-(5-phospho-D-ribosyl)imidazole carboxymutase (EC 5.4.99.18), no gene assigned.
- H2O + IMP ⇌ FAICAR in the c0lr. IMP 1,2-hydrolase (decyclizing) (EC 2.1.2.3, 3.5.4.10), encoded by (fig|6666666.1104740.peg.1016) and (fig|6666666.1104740.peg.1016).
- H2O + NAD + IMP ⇌ NADH + H+ + XMP in the c0lr. IMP:NAD+ oxidoreductase (EC 1.1.1.205), encoded by fig|6666666.1104740.peg.694.
- H2O + XMP ⇌ Phosphate + Xanthosine in the c0lr. Xanthosine 5'-phosphate phosphohydrolase (EC 3.1.3.5), no gene assigned.
- ATP + NH3 + XMP → PPi + AMP + 3 H+ + GMP in the c0lr. Xanthosine-5'-phosphate:ammonia ligase (AMP-forming) (EC 6.3.4.1, 6.3.5.2), no gene assigned.
- ATP + H+ + GMP ⇌ ADP + GDP in the c0lr. ATP GMP phosphotransferase (EC 2.7.4.8), encoded by fig|6666666.1104740.peg.900 or fig|6666666.1104740.peg.900.
- PRPP + HYXN → IMP + PPi + H+ in the c0lr. IMP diphosphate phospho D ribosyltransferase (EC 2.4.2.8), encoded by fig|6666666.1104740.peg.2043.
- H2O + NAD + HYXN ⇌ NADH + H+ + XAN in the c0lr. hypoxanthine:NAD+ oxidoreductase (EC 1.17.1.4), no gene assigned.
- PRPP + XAN → XMP + PPi + H+ in the c0lr. XMP:pyrophosphate phosphoribosyltransferase (EC 2.4.2.22, 2.4.2.8), encoded by fig|6666666.1104740.peg.2043 or fig|6666666.1104740.peg.1192.
- PRPP + Adenine ⇌ PPi + AMP + H+ in the c0lr. AMP diphosphate phospho D ribosyltransferase (EC 2.4.2.7, 2.4.2.8), encoded by fig|6666666.1104740.peg.1094.
- H2O + H+ + Adenine → NH3 + HYXN in the c0lr. Adenine aminohydrolase (EC 3.5.4.2), no gene assigned.
- H2O + L-Glutamine + PRPP → 5-Phosphoribosylamine + PPi + L-Glutamate + H+ in the c0lr. 5 phosphoribosylamine diphosphate phospho alpha D ribosyltransferase glutamate amidating (EC 2.4.2.14), encoded by fig|6666666.1104740.peg.1013.
- ATP + Glycine + 5-Phosphoribosylamine → ADP + Phosphate + H+ + GAR in the c0lr. 5-Phospho-D-ribosylamine:glycine ligase (ADP-forming) (EC 6.3.4.13), encoded by fig|6666666.1104740.peg.1017.
- 5'-Phosphoribosyl-4-carboxy-5-aminoimidazole + ATP + L-Aspartate → SAICAR + ADP + Phosphate + H+ in the c0lr. 1 5 Phosphoribosyl 5 amino 4 carboxyimidazole L aspartate ligase ADP forming (EC 6.3.2.6), encoded by fig|6666666.1104740.peg.1009 or fig|6666666.1104740.peg.1014.
- ADPribose + H2O → AMP + 2 H+ + ribose-5-phosphate in the c0lr. ADPribose ribophosphohydrolase (EC 3.6.1.-, 3.6.1.13, 3.6.1.21), encoded by fig|6666666.1104740.peg.316.
- Deoxyadenosine + ATP ⇌ dAMP + ADP + H+ in the c0lr. ATP:deoxyadenosine 5'-phosphotransferase (EC 2.7.1.76), encoded by (fig|6666666.1104740.peg.1724 or fig|6666666.1104740.peg.1838) and (fig|6666666.1104740.peg.1838 or fig|6666666.1104740.peg.1724).
- ATP + H+ + dAMP ⇌ ADP + dADP in the c0lr. ATP dAMP phosphotransferase (EC 2.7.4.11, 2.7.4.3), encoded by fig|6666666.1104740.peg.1587.
- ADP + trdrd → H2O + dADP + trdox in the c0lr. 2 Deoxyadenosine 5 diphosphate oxidized thioredoxin 2 oxidoreductase (EC 1.17.4.1), encoded by (fig|6666666.1104740.peg.994 or fig|6666666.1104740.peg.995) and (fig|6666666.1104740.peg.996) and (fig|6666666.1104740.peg.997).
- ATP + GTP ⇌ Guanosine 5'-triphosphate,3'-diphosphate + AMP + 2 H+ in the c0lr. ATP GTP 3 diphosphotransferase (EC 2.7.6.5), encoded by fig|6666666.1104740.peg.841 or fig|6666666.1104740.peg.1947.
- ATP → cAMP + PPi + H+ in the c0lr. ATP diphosphate lyase cyclizing 3 5 cyclic AMP forming (EC 4.6.1.1), encoded by fig|6666666.1104740.peg.1894 or fig|6666666.1104740.peg.1894.
- ATP + Adenosine ⇌ ADP + AMP + H+ in the c0lr. ATP:adenosine 5'-phosphotransferase (EC 2.7.1.20, 2.7.1.74), encoded by fig|6666666.1104740.peg.1062.
- GDP + trdrd → H2O + dGDP + trdox in the c0lr. 2 Deoxyguanosine 5 diphosphate oxidized thioredoxin 2 oxidoreductase (EC 1.17.4.1), encoded by (fig|6666666.1104740.peg.994 or fig|6666666.1104740.peg.995) and (fig|6666666.1104740.peg.996) and (fig|6666666.1104740.peg.997).
- H2O + 5-Hydroxyisourate → H+ + 5-Hydroxy-2-oxo-4-ureido-2,5-dihydro-1H-imidazole-5-carboxylate in the c0lr. 5-Hydroxyisourate amidohydrolase (EC 3.5.2.17), encoded by fig|6666666.1104740.peg.1306.
- 5-Hydroxy-2-oxo-4-ureido-2,5-dihydro-1H-imidazole-5-carboxylate → (R)-Allantoin + CO2 in the c0lr. rxn04457, encoded by unknown gene.
- ATP + trdrd → H2O + dATP + trdox in the c0lr. 2 Deoxyadenosine 5 triphosphate oxydized thioredoxin 2 oxidoreductase (EC 1.17.4.2), encoded by fig|6666666.1104740.peg.1937.
- ATP + CO2 + NH3 ⇌ ADP + 2 H+ + Carbamoylphosphate in the c0lr. ATP:carbamate phosphotransferase (EC 2.7.2.2), no gene assigned.

Subsystem: Purine metabolism